VALSYN-PWY, BRANCHED-CHAIN-AA-SYN-PWY in Pseudomonas putida KT2440
Subsystem of Generated from BioCyc Pathway/Genome Database (SystemsBioinformatics/pub-data), a genome-scale metabolic model of Pseudomonas putida KT2440. It holds 3 reactions and 7 genes.

- 2 pyruvate + H+ → (S)-2-acetolactate + CO2 in the CCO-CYTOSOL. (S)-2-acetolactate pyruvate-lyase (carboxylating) (EC 2.2.1.6), encoded by (PP_1157) or (PP_1394) or (PP_3365) or (PP_4679) or (PP_4680). BIOCYC: ACETOLACTSYN-RXN
- (S)-2-acetolactate + NADPH + H+ → (2R)-2,3-dihydroxy-3-methylbutanoate + NADP+ in the CCO-CYTOSOL. (R)-2,3-Dihydroxy-3-methylbutanoate:NADP+ oxidoreductase (isomerizing) (EC 1.1.1.86), encoded by PP_4678. BIOCYC: ACETOLACTREDUCTOISOM-RXN
- (2R)-2,3-dihydroxy-3-methylbutanoate → 3-methyl-2-oxobutanoate + H2O in the CCO-CYTOSOL. (R)-2,3-Dihydroxy-3-methylbutanoate hydro-lyase (EC 4.2.1.9), encoded by PP_5128. BIOCYC: DIHYDROXYISOVALDEHYDRAT-RXN

Genes: PP_5128, PP_1157, PP_1394, PP_3365, PP_4679, PP_4680, PP_4678